output_orthofinder_from_ec042 (PaulineGHG/aucomana): pentose phosphate pathway (non-oxidative branch) II
Organism: an organism or community that the file does not name
5 reactions and 7 genes.

1. fructose-bisphosphate aldolase class 2
   D-sedoheptulose 1,7-bisphosphate ⇌ glycerone phosphate + D-erythrose 4-phosphate  (cytosol)
   Genes: (c3503) or (c2623)

2. transketolase 2
   D-erythrose 4-phosphate + D-xylulose 5-phosphate ⇌ β-D-fructofuranose 6-phosphate + D-glyceraldehyde 3-phosphate  (cytosol)
   Genes: (c2990 and c4759) or (c3520)

3. transketolase 2
   D-sedoheptulose 7-phosphate + D-glyceraldehyde 3-phosphate ⇌ D-ribose 5-phosphate + D-xylulose 5-phosphate  (cytosol)
   Genes: (c2990 and c4759) or (c3520)

4. ribose 5-phosphate isomerase A
   D-ribose 5-phosphate ⇌ D-ribulose 5-phosphate  (cytosol)
   Genes: c3495

5. ribulose-phosphate 3-epimerase
   D-ribulose 5-phosphate ⇌ D-xylulose 5-phosphate  (cytosol)
   Genes: c4156

Genes: c2990, c4759, c3520, c3495, c4156, c3503, c2623